Gut microbiome atlas model msp_0438: Porphyrin and chlorophyll metabolism
Organism: Bacteroides sp. UBA7116 & UBA7052 (metagenomic species pangenome msp_0438)
33 reactions.
The model file names no subsystems; reactions are grouped by the subsystem or pathway that their identifiers have in BiGG, VMH, KEGG or MetaCyc, so a group may be only a fragment of its pathway.

1. 5-Aminolevulinate hydro-lyase(adding 5-aminolevulinate and, EC 4.2.1.24
   2 5-Aminolevulinate => 2 H2O + H+ + Porphobilinogen  (cytosol)

2. Porphobilinogen ammonia-lyase (polymerizing), EC 2.5.1.61, 4.3.1.8
   H2O + 4 Porphobilinogen => 4 NH3 + Hydroxymethylbilane  (cytosol)

3. Hydroxymethylbilane hydro-lyase(cyclizing), EC 4.2.1.75
   Hydroxymethylbilane <=> H2O + UroporphyrinogenIII  (cytosol)

4. S-Adenosyl-L-methionine:uroporphyrin-III C-methyltransferase, EC 2.1.1.107
   2 S-Adenosyl-L-methionine + UroporphyrinogenIII <=> 2 S-Adenosyl-homocysteine + 2 H+ + Precorrin 2  (cytosol)

5. S-Adenosyl-L-methionine:1-precorrin-6Y C5,15-methyltransferase, EC 2.1.1.132
   2 S-Adenosyl-L-methionine + Precorrin 6B <=> CO2 + 2 S-Adenosyl-homocysteine + 2 H+ + Precorrin 8  (cytosol)

6. S-Adenosyl-L-methionine:precorrin-3B C17-methyltransferase, EC 2.1.1.131
   S-Adenosyl-L-methionine + Precorrin 3B <=> S-Adenosyl-homocysteine + 2 H+ + Precorrin 4  (cytosol)

7. S-adenosyl-L-methionine:precorrin-4 C11 methyltransferase, EC 2.1.1.133
   S-Adenosyl-L-methionine + Precorrin 4 <=> S-Adenosyl-homocysteine + H+ + Precorrin 5  (cytosol)

8. precorrin-3B C17-methyltransferase, EC 2.1.1.131
   S-Adenosyl-L-methionine + Cobalt-precorrin 3 <=> S-Adenosyl-homocysteine + H+ + Cobalt-precorrin 4  (cytosol)

9. cobalt-precorrin-4 methyltransferase, EC 2.1.1.133
   S-Adenosyl-L-methionine + Cobalt-precorrin 4 <=> S-Adenosyl-homocysteine + Cobalt-precorrin 5  (cytosol)

10. rxn07587, EC 2.1.1.195
   S-Adenosyl-homocysteine + H+ + Cobalt-precorrin 6 => S-Adenosyl-L-methionine + Cobalt-precorrin 5B  (cytosol)

11. coproporphyrinogen-III:S-adenosyl-L-methionine, EC 1.3.99.22
   2 S-Adenosyl-L-methionine + CoproporphyrinogenIII <=> 2 CO2 + 2 L-Methionine + ProtoporphyrinogenIX + 2 5'-Deoxyadenosine  (cytosol)

12. Fe(II):oxygen oxidoreductase, EC 1.16.3.1
   O2 + 4 H+ + 4 Fe2+ => 2 H2O + 4 fe3  (cytosol)

13. Protoporphyrin ferro-lyase, EC 4.99.1.1
   Protoporphyrin + Fe2+ => Heme + 2 H+  (cytosol)

14. (S)-4-Amino-5-oxopentanoate 4,5-aminomutase, EC 5.4.3.8
   5-Aminolevulinate <=> L-Glutamate1-semialdehyde  (cytosol)

15. L-glutamate-semialdehyde: NADP+, EC 1.2.1.70
   NADPH + H+ + L-Glutamyl-tRNA-Glu <=> NADP + L-Glutamate1-semialdehyde + tRNA-Glu  (cytosol)

16. L-Glutamate:tRNA(Glu) ligase (AMP-forming), EC 6.1.1.17, 6.1.1.24
   ATP + L-Glutamate + H+ + tRNA-Glu => PPi + AMP + L-Glutamyl-tRNA-Glu  (cytosol)

17. Bilirubin:NAD+ oxidoreductase, EC 1.3.1.24
   NADH + H+ + Biliverdin => NAD + Bilirubin  (cytosol)

18. Bilirubin:NADP+ oxidoreductase, EC 1.3.1.24
   NADPH + H+ + Biliverdin => NADP + Bilirubin  (cytosol)

19. Nicotinate-nucleotide:dimethylbenzimidazole, EC 2.4.2.21
   Nicotinate ribonucleotide + Dimethylbenzimidazole <=> H+ + Niacin + alpha-Ribazole 5'-phosphate  (cytosol)

20. alpha-ribazole 5-phosphate phosphatase, EC 3.1.3.73
   H2O + alpha-Ribazole 5'-phosphate => Phosphate + H+ + alpha-Ribazole  (cytosol)

21. Adenosylcobalamin 5'-phosphate synthase, EC 2.7.8.26
   alpha-Ribazole + Adenosylcobinamide-GDP <=> GMP + Calomide  (cytosol)

22. cob(I)alamin adenosyltransferase, EC 2.5.1.17
   ATP + Cbl <=> Calomide + Triphosphate  (cytosol)

23. ATP:cob(I)yrinic acid-a,c-diamide Cobeta-adenosyltransferase, EC 2.5.1.17
   Triphosphate + Adenosyl cobyrinate diamide => ATP + Cob(I)yrinate diamide  (cytosol)

24. ATP:cobinamide Cobeta-adenosyltransferase, EC 2.5.1.17
   Triphosphate + Adenosyl cobinamide => ATP + Cobinamide  (cytosol)

25. adenosylcobyric acid synthase (glutamine-hydrolysing), EC 6.3.5.10
   4 H2O + 4 ATP + 4 L-Glutamine + Adenosyl cobyrinate diamide <=> 4 ADP + 4 Phosphate + 4 L-Glutamate + 4 H+ + Adenosylcobyric acid  (cytosol)

26. rxn06887, EC 6.3.5.9
   2 H2O + 2 ATP + 2 L-Glutamine + Hydrogenobyrinate <=> 2 ADP + 2 Phosphate + 2 L-Glutamate + 2 H+ + Hydrogenobyrinate diamide  (cytosol)

27. rxn06979, EC 6.3.1.-
   2 H2O + 2 ATP + 2 L-Glutamine + Cobyrinate <=> 2 ADP + 2 Phosphate + 2 L-Glutamate + 2 H+ + Cob(II)yrinate diamide  (cytosol)

28. adenosylcobyric acid:(R)-1-aminopropan-2-yl phosphate ligase, EC 6.3.1.10
   ATP + (R)-1-Aminopropan-2-yl phosphate + Adenosylcobyric acid <=> ADP + Phosphate + 2 H+ + Adenosyl cobinamide phosphate  (cytosol)

29. Adenosyl cobinamide kinase, EC 2.7.1.156
   ADP + H+ + Adenosyl cobinamide phosphate => ATP + Adenosyl cobinamide  (cytosol)

30. adenosylcobyric acid:(R)-1-aminopropan-2-ol ligase (ADP-forming), EC 6.3.1.10
   ADP + Phosphate + H+ + Adenosyl cobinamide => ATP + 1-Aminopropan-2-ol + Adenosylcobyric acid  (cytosol)

31. Adenosyl cobinamide phosphate guanyltransferase, EC 2.7.7.62
   GTP + H+ + Adenosyl cobinamide phosphate <=> PPi + Adenosylcobinamide-GDP  (cytosol)

32. rxn04413, EC 2.7.1.156
   GDP + H+ + Adenosyl cobinamide phosphate => GTP + Adenosyl cobinamide  (cytosol)

33. L-threonine-O-3-phosphate carboxy-lyase, EC 4.1.1.81
   H+ + L-Threonine phosphate => CO2 + (R)-1-Aminopropan-2-yl phosphate  (cytosol)